Lactobacillus amylophilus DSM 20533 = JCM 1125 (Tjmoutinho/Lactobacillus): Ubiquinone and other terpenoid-quinone biosynthesis
Organism: Amylolactobacillus amylophilus DSM 20533 = JCM 1125
6 reactions.
The model file names no subsystems; reactions are grouped by the subsystem or pathway that their identifiers have in BiGG, VMH, KEGG or MetaCyc, so a group may be only a fragment of its pathway.

- S-Adenosyl-L-methionine + 2-Octaprenyl-6-hydroxyphenol -> S-Adenosyl-homocysteine + H+ + 2-Octaprenyl-6-methoxyphenol in the cytosol. S-adenosyl-L-methionine:3-(all-trans-octaprenyl)benzene-1,2-diol 2-O-methyltransferase (EC 2.1.1.222), no gene assigned.
- 4-Hydroxybenzoate + Farnesylfarnesylgeraniol -> PPi + H+ + 3-Octaprenyl-4-hydroxybenzoate in the cytosol. all-trans-octaprenyl-diphosphate:4-hydroxybenzoate 3-octaprenyltransferase (EC 2.5.1.-, 2.5.1.39), no gene assigned.
- H+ + 3-Octaprenyl-4-hydroxybenzoate -> CO2 + 2-Octaprenylphenol in the cytosol. 3-octaprenyl-4-hydroxybenzoate carboxy-lyase (EC 4.1.1.-), no gene assigned.
- S-Adenosyl-L-methionine + 2-Octaprenyl-6-methoxy-1,4-benzoquinone -> S-Adenosyl-homocysteine + H+ + 2-Octaprenyl-3-methyl-6-methoxy-1,4-benzoquinone in the cytosol. rxn03397_c (EC 2.1.1.201), no gene assigned.
- NADPH + O2 + H+ + 2-Octaprenyl-3-methyl-6-methoxy-1,4-benzoquinone -> H2O + NADP + 2-Octaprenyl-3-methyl-5-hydroxy-6-methoxy-1,4-benzoquinone in the cytosol. 2-Octaprenyl-3-methyl-6-methoxy-1,4-benzoquinone ,NADPH2:oxygen oxidoreductase (EC 1.14.13.-), no gene assigned.
- S-Adenosyl-L-methionine + 2-Octaprenyl-3-methyl-5-hydroxy-6-methoxy-1,4-benzoquinone -> S-Adenosyl-homocysteine + H+ + Ubiquinone-8 in the cytosol. 3-demethylubiquinone-9 3-o-methyltransferase (EC 2.1.1.64), no gene assigned.